# Aminoacyl-tRNA biosynthesis - Palleronia sp. THAF1
KEGG pathway maru00970
Organism: Palleronia sp. THAF1 (Prokaryotes > Bacteria > Alphaproteobacteria > Palleronia)
Projected from a reference pathway through KEGG orthologs, so not all of it need apply to this organism.
Class: Genetic Information Processing > Translation

Reactions
- L-Tyrosine => L-Tyrosyl-tRNA(Tyr). ATP + L-Tyrosine + tRNA(Tyr) <=> AMP + Diphosphate + L-Tyrosyl-tRNA(Tyr) (R02918, EC 6.1.1.1). Catalysed by tyrosyl-tRNA synthetase: tyrS (FIU81_06080).
- L-Alanine => L-Alanyl-tRNA. ATP + L-Alanine + tRNA(Ala) <=> AMP + Diphosphate + L-Alanyl-tRNA (R03038, EC 6.1.1.7). Catalysed by alanyl-tRNA synthetase: alaS1 (FIU81_07930).
- L-Arginine => L-Arginyl-tRNA(Arg). ATP + L-Arginine + tRNA(Arg) <=> AMP + Diphosphate + L-Arginyl-tRNA(Arg) (R03646, EC 6.1.1.19). Catalysed by arginyl-tRNA synthetase: argS (FIU81_05810).
- L-Asparaginyl-tRNA(Asn) => L-Aspartyl-tRNA(Asn). L-Asparaginyl-tRNA(Asn) + L-Glutamate + Orthophosphate + ADP <=> L-Aspartyl-tRNA(Asn) + L-Glutamine + ATP + H2O (R04212, EC 6.3.5.6). Catalysed by aspartyl-tRNA(Asn)/glutamyl-tRNA(Gln) amidotransferase subunit A: gatA1 (FIU81_12595), gatA2 (FIU81_14650); aspartyl-tRNA(Asn)/glutamyl-tRNA(Gln) amidotransferase subunit B: gatB (FIU81_11250); aspartyl-tRNA(Asn)/glutamyl-tRNA(Gln) amidotransferase subunit C: gatC (FIU81_12600).
- L-Cysteine => L-Cysteinyl-tRNA(Cys). ATP + L-Cysteine + tRNA(Cys) <=> AMP + Diphosphate + L-Cysteinyl-tRNA(Cys) (R03650, EC 6.1.1.16). Catalysed by cysteinyl-tRNA synthetase: cysS (FIU81_11010).
- Glutaminyl-tRNA => L-Glutamyl-tRNA(Gln). Glutaminyl-tRNA + L-Glutamate + Orthophosphate + ADP <=> L-Glutamyl-tRNA(Gln) + L-Glutamine + ATP + H2O (R03905, EC 6.3.5.7). Catalysed by aspartyl-tRNA(Asn)/glutamyl-tRNA(Gln) amidotransferase subunit A: gatA1, gatA2; aspartyl-tRNA(Asn)/glutamyl-tRNA(Gln) amidotransferase subunit B: gatB; aspartyl-tRNA(Asn)/glutamyl-tRNA(Gln) amidotransferase subunit C: gatC.
- Glycine => Glycyl-tRNA(Gly). ATP + Glycine + tRNA(Gly) <=> AMP + Diphosphate + Glycyl-tRNA(Gly) (R03654, EC 6.1.1.14). Catalysed by glycyl-tRNA synthetase alpha chain: glyQ (FIU81_02350); glycyl-tRNA synthetase beta chain: glyS (FIU81_02360).
- L-Histidine => L-Histidyl-tRNA(His). ATP + L-Histidine + tRNA(His) <=> AMP + Diphosphate + L-Histidyl-tRNA(His) (R03655, EC 6.1.1.21). Catalysed by histidyl-tRNA synthetase: hisS (FIU81_03525).
- L-Isoleucine => L-Isoleucyl-tRNA(Ile). ATP + L-Isoleucine + tRNA(Ile) <=> AMP + Diphosphate + L-Isoleucyl-tRNA(Ile) (R03656, EC 6.1.1.5). Catalysed by isoleucyl-tRNA synthetase: ileS (FIU81_01535).
- L-Leucine => L-Leucyl-tRNA. ATP + L-Leucine + tRNA(Leu) <=> AMP + Diphosphate + L-Leucyl-tRNA (R03657, EC 6.1.1.4). Catalysed by leucyl-tRNA synthetase: leuS (FIU81_14725).
- L-Lysine => L-Lysyl-tRNA. ATP + L-Lysine + tRNA(Lys) <=> AMP + Diphosphate + L-Lysyl-tRNA (R03658, EC 6.1.1.6). Catalysed by lysyl-tRNA synthetase, class I: lysS (FIU81_02470).
- L-Methionine => L-Methionyl-tRNA. ATP + L-Methionine + tRNA(Met) <=> AMP + Diphosphate + L-Methionyl-tRNA (R03659, EC 6.1.1.10). Catalysed by methionyl-tRNA synthetase: metG2 (FIU81_05405).
- L-Methionyl-tRNA + 10-Formyltetrahydrofolate <=> Tetrahydrofolate + N-Formylmethionyl-tRNA (R03940, EC 2.1.2.9). Catalysed by methionyl-tRNA formyltransferase: fmt (FIU81_13665), arnA (FIU81_16755).
- L-Phenylalanine => L-Phenylalanyl-tRNA(Phe). ATP + L-Phenylalanine + tRNA(Phe) <=> AMP + Diphosphate + L-Phenylalanyl-tRNA(Phe) (R03660, EC 6.1.1.20). Catalysed by phenylalanyl-tRNA synthetase alpha chain: pheS (FIU81_14150); phenylalanyl-tRNA synthetase beta chain: pheT (FIU81_14165).
- L-Proline => L-Prolyl-tRNA(Pro). ATP + L-Proline + tRNA(Pro) <=> AMP + Diphosphate + L-Prolyl-tRNA(Pro) (R03661, EC 6.1.1.15). Catalysed by prolyl-tRNA synthetase: proS (FIU81_11685).
- L-Serine => L-Seryl-tRNA(Ser). ATP + L-Serine + tRNA(Ser) <=> AMP + Diphosphate + L-Seryl-tRNA(Ser) (R03662, EC 6.1.1.11). Catalysed by seryl-tRNA synthetase: serS (FIU81_10035).
- L-Threonine => L-Threonyl-tRNA(Thr). ATP + L-Threonine + tRNA(Thr) <=> AMP + Diphosphate + L-Threonyl-tRNA(Thr) (R03663, EC 6.1.1.3). Catalysed by threonyl-tRNA synthetase: thrS (FIU81_12030).
- L-Tryptophan => L-Tryptophanyl-tRNA(Trp). ATP + L-Tryptophan + tRNA(Trp) <=> AMP + Diphosphate + L-Tryptophanyl-tRNA(Trp) (R03664, EC 6.1.1.2). Catalysed by tryptophanyl-tRNA synthetase: trpS (FIU81_12195).
- L-Valine => L-Valyl-tRNA(Val). ATP + L-Valine + tRNA(Val) <=> AMP + Diphosphate + L-Valyl-tRNA(Val) (R03665, EC 6.1.1.9). Catalysed by valyl-tRNA synthetase: valS (FIU81_10180).
- L-Aspartate => L-Aspartyl-tRNA(Asp). tRNA(Asp) + L-Aspartate + ATP <=> L-Aspartyl-tRNA(Asp) + Diphosphate + AMP (R05577, EC 6.1.1.12). Catalysed by aspartyl-tRNA synthetase: aspS (FIU81_01590).
- L-Glutamate => L-Glutamyl-tRNA(Glu). tRNA(Glu) + L-Glutamate + ATP <=> L-Glutamyl-tRNA(Glu) + Diphosphate + AMP (R05578, EC 6.1.1.17). Catalysed by glutamyl-tRNA synthetase: gltX1 (FIU81_06050), gltX3 (FIU81_12555).
- L-Serine => L-Seryl-tRNA(Sec). ATP + L-Serine + tRNA(Sec) <=> AMP + Diphosphate + L-Seryl-tRNA(Sec) (R08218, EC 6.1.1.11). Catalysed by seryl-tRNA synthetase: serS.

Other genes on the map
- FIU81_00530: tRNA-Ala [K14218]
- FIU81_12485: tRNA-Ala [K14218]
- FIU81_12740: tRNA-Ala [K14218]
- FIU81_04000: tRNA-Ala [K14218]
- FIU81_07585: tRNA-Arg [K14219]
- FIU81_15380: tRNA-Arg [K14219]
- FIU81_13210: tRNA-Arg [K14219]
- FIU81_03625: tRNA-Arg [K14219]
- FIU81_09210: tRNA-Asn [K14220]
- FIU81_10715: tRNA-Asp [K14221]
- FIU81_10720: tRNA-Asp [K14221]
- FIU81_10240: tRNA-Cys [K14222]
- FIU81_08445: tRNA-Gln [K14223]
- FIU81_05150: tRNA-Glu [K14224]
- FIU81_11505: tRNA-Gly [K14225]
- FIU81_02615: tRNA-Gly [K14225]
- FIU81_07040: tRNA-Gly [K14225]
- FIU81_11510: tRNA-Gly [K14225]
- FIU81_08290: tRNA-His [K14226]
- FIU81_00525: tRNA-Ile [K14227]
- FIU81_12745: tRNA-Ile [K14227]
- FIU81_06095: tRNA-Leu [K14228]
- FIU81_04470: tRNA-Leu [K14228]
- FIU81_15430: tRNA-Ser [K14228]
- FIU81_09280: tRNA-Leu [K14228]
- FIU81_09275: tRNA-Leu [K14228]
- FIU81_01100: tRNA-Lys [K14229]
- FIU81_05785: tRNA-Met [K14230]
- FIU81_00545: tRNA-Met [K14230]
- FIU81_02835: tRNA-Met [K14230]
- FIU81_03330: tRNA-Phe [K14231]
- FIU81_05885: tRNA-Pro [K14232]
- FIU81_00350: tRNA-Pro [K14232]
- FIU81_06965: tRNA-Pro [K14232]
- FIU81_10815: tRNA-Ser [K14233]
- FIU81_01035: tRNA-Ser [K14233]
- FIU81_04540: tRNA-Ser [K14233]
- FIU81_07430: tRNA-Ser [K14233]
- FIU81_00150: tRNA-Thr [K14234]
- FIU81_05355: tRNA-Thr [K14234]
- FIU81_03380: tRNA-Thr [K14234]
- FIU81_12895: tRNA-Trp [K14235]
- FIU81_09625: tRNA-Tyr [K14236]
- FIU81_06470: tRNA-Val [K14237]
- FIU81_10730: tRNA-Val [K14237]
- FIU81_13245: tRNA-Val [K14237]
